One subsystem of Prevotella_9 (cgj-tang/MAMBO_MCMC_run), a genome-scale metabolic model of an organism or community that the file does not name: 10 reactions and 7 genes.
The model file names no subsystems; reactions are grouped by the subsystem or pathway that their identifiers have in BiGG, VMH, KEGG or MetaCyc, so a group may be only a fragment of its pathway.

- H2S + O-Acetyl-L-homoserine => Acetate + H+ + Homocysteine in the cytosol_0. O-Acetyl-L-homoserine acetate-lyase (adding methanethiol) (EC 2.5.1.49, 4.2.99.10), encoded by kb|g.2934.peg.1906.
- H2O + S-Adenosyl-homocysteine <=> Adenine + S-Ribosylhomocysteine in the cytosol_0. S-Adenosyl-L-homocysteine homocysteinylribohydrolase (EC 3.2.2.9), encoded by (kb|g.2934.peg.1345) and (kb|g.2934.peg.1345).
- H2O + 5-Methylthioadenosine <=> Adenine + 5-Methylthio-D-ribose in the cytosol_0. Methylthioadenosine methylthioribohydrolase (EC 3.2.2.16, 3.2.2.9), encoded by (kb|g.2934.peg.1345) and (kb|g.2934.peg.1345).
- Succinyl-CoA + L-Homoserine => CoA + O-Succinyl-L-homoserine in the cytosol_0. Succinyl-CoA:L-homoserine O-succinyltransferase (EC 2.3.1.46), encoded by kb|g.2934.peg.1551.
- H2S + O-Succinyl-L-homoserine => Succinate + H+ + Homocysteine in the cytosol_0. O-Succinyl-L-homoserine succinate-lyase (adding cysteine) (EC 2.5.1.-, 2.5.1.48), encoded by kb|g.2934.peg.1906.
- Acetyl-CoA + L-Serine => CoA + O-Acetyl-L-serine in the cytosol_0. serine O-acetyltransferase (EC 2.3.1.30), encoded by kb|g.2934.peg.1585.
- H2S + O-Acetyl-L-serine => Acetate + H+ + L-Cysteine in the cytosol_0. O3-Acetyl-L-serine acetate-lyase (adding hydrogen sulfide) (EC 2.5.1.47, 2.5.1.65), encoded by kb|g.2934.peg.119.
- H2O + ATP + L-Methionine => Phosphate + PPi + S-Adenosyl-L-methionine in the cytosol_0. ATP:L-methione S-adenosyltransferase (EC 2.5.1.6), encoded by kb|g.2934.peg.1927.
- H2S2O3 + O-Acetyl-L-homoserine + trdrd => Acetate + Sulfite + Homocysteine + trdox in the cytosol_0. O-Acetyl-L-homoserine acetate-lyase (adding methanethiol), encoded by kb|g.2934.peg.1906.
- H2O + L-Methionine + trdox <=> L-Methionine S-oxide + trdrd in the cytosol_0. L-methionine:oxidized-thioredoxin S-oxidoreductase (EC 1.8.4.13, 1.8.4.14), encoded by kb|g.2934.peg.815.

Subsystem: Cysteine and methionine metabolism